Path2Models BMID000000140897: Pentose and glucuronate interconversions
Organism: Staphylococcus aureus subsp. aureus USA300_FPR3757
7 reactions and 8 genes.
The model assigns no subsystems; reactions are grouped by the KEGG pathway of their KEGG reaction, so a group may be only a fragment of its pathway. Arrows are two-way because the pipeline did not curate directions.

1. D-Ribulose-5-phosphate 3-epimerase (MNXR4653_i), EC 5.1.3.1
   D-xylulose 5-phosphate(2-) <-> D-ribulose 5-phosphate(2-)  (intracellular)
   Genes: SAUSA300_1115
   KEGG R01529

2. ATP:D-ribulose 5-phosphotransferase (MNXR35612_i), EC 2.7.1.16, 2.7.1.47
   H(+) + D-ribulose 5-phosphate(2-) + ADP <-> ATP + D-Ribulose  (intracellular)
   Genes: SAUSA300_0537
   KEGG R01526

3. D-Ribitol-5-phosphate:NAD+ 2-oxidoreductase (MNXR14841_i), EC 1.1.1.137
   H(+) + NADH(2-) + D-ribulose 5-phosphate(2-) <-> D-ribitol 5-phosphate(2-) + NAD(+)  (intracellular)
   Genes: SAUSA300_0246 or SAUSA300_0250
   KEGG R01524

4. D-Ribitol-5-phosphate:NADP+ 2-oxidoreductase (MNXR6842_i), EC 1.1.1.137
   H(+) + D-ribulose 5-phosphate(2-) + NADPH <-> D-ribitol 5-phosphate(2-) + NADP(+)  (intracellular)
   Genes: SAUSA300_0246 or SAUSA300_0250
   KEGG R01525

5. 2,5-dioxopentanoate:NADP+ 5-oxidoreductase (MNXR5727_i), EC 1.2.1.-, 1.2.1.26, 1.2.1.3
   H2O + NADP(+) + 2,5-dioxopentanoate <-> 2 H(+) + 2-oxoglutarate + NADPH  (intracellular)
   Genes: SAUSA300_0170 or SAUSA300_1901 or SAUSA300_2076
   KEGG R00264

6. ATP:L-ribulose 5-phosphotransferase (MNXR4587_i), EC 2.7.1.16
   H(+) + ADP + L-ribulose 5-phosphate(2-) <-> L-Ribulose + ATP  (intracellular)
   Genes: SAUSA300_0537
   KEGG R02439

7. UTP:alpha-D-glucose-1-phosphate uridylyltransferase (MNXR37123_i), EC 2.7.7.9
   H(+) + diphosphate(3-) + UDP-D-glucose(2-) <-> H(+) + UTP (3-) + alpha-D-glucose 1-phosphate(2-)  (intracellular)
   Genes: SAUSA300_2439
   KEGG R00289